One subsystem of SRR9219957.asm1 (Gibbons-Lab/2021_microbiome_course_data), a genome-scale metabolic model of an organism or community that the file does not name: 173 reactions and 122 genes (part 1 of 2).
The model file names no subsystems; reactions are grouped by the subsystem or pathway that their identifiers have in BiGG, VMH, KEGG or MetaCyc, so a group may be only a fragment of its pathway.

reaction | equation | compartment | EC | gene rule | PMID
1,2 diacylglycerol transport via flipping (periplasm to cytoplasm, n-C14:0) | 1,2-Diacyl-sn-glycerol (ditetradecanoyl, n-C14:0) [periplasm] => 1,2-Diacyl-sn-glycerol (ditetradecanoyl, n-C14:0) [cytosol] | several | - | - | -
1,2 diacylglycerol transport via flipping (periplasm to cytoplasm, n-C14:1) | 1,2-Diacyl-sn-glycerol (ditetradec-7-enoyl, n-C14:1) [periplasm] => 1,2-Diacyl-sn-glycerol (ditetradec-7-enoyl, n-C14:1) [cytosol] | several | - | - | -
1,2 diacylglycerol transport via flipping (periplasm to cytoplasm, n-C16:0) | 1,2-Diacyl-sn-glycerol (dihexadecanoyl, n-C16:0) [periplasm] => 1,2-Diacyl-sn-glycerol (dihexadecanoyl, n-C16:0) [cytosol] | several | - | - | -
1,2 diacylglycerol transport via flipping (periplasm to cytoplasm, n-C16:1) | 1,2-Diacyl-sn-glycerol (dihexadec-9-enoyl, n-C16:1) [periplasm] => 1,2-Diacyl-sn-glycerol (dihexadec-9-enoyl, n-C16:1) [cytosol] | several | - | - | -
1,2 diacylglycerol transport via flipping (periplasm to cytoplasm, n-C18:0) | 1,2-Diacyl-sn-glycerol (dioctadecanoyl, n-C18:0) [periplasm] => 1,2-Diacyl-sn-glycerol (dioctadecanoyl, n-C18:0) [cytosol] | several | - | - | -
1,2 diacylglycerol transport via flipping (periplasm to cytoplasm, n-C18:1) | 1,2-Diacyl-sn-glycerol (dioctadec-11-enoyl, n-C18:1) [periplasm] => 1,2-Diacyl-sn-glycerol (dioctadec-11-enoyl, n-C18:1) [cytosol] | several | - | - | -
2-Acyl-sn-glycero-3-phosphatidate (n-C12:0) transporter via facilitated diffusion (periplasm) | 2-dodecanoyl-sn-glycerol 3-phosphate [periplasm] => 2-dodecanoyl-sn-glycerol 3-phosphate [cytosol] | several | - | - | -
2-Acyl-sn-glycero-3-phosphoethanolamine (n-C12:0) transporter via facilitated diffusion (periplasm) | 2-Acyl-sn-glycero-3-phosphoethanolamine (n-C12:0) [periplasm] => 2-Acyl-sn-glycero-3-phosphoethanolamine (n-C12:0) [cytosol] | several | - | - | -
2-Acyl-sn-glycero-3-phosphoethanolamine (n-C14:1) transporter via facilitated diffusion (periplasm) | 2-Acyl-sn-glycero-3-phosphoethanolamine (n-C14:1) [periplasm] => 2-Acyl-sn-glycero-3-phosphoethanolamine (n-C14:1) [cytosol] | several | - | - | -
N-Acetyl-D-glucosamine transport via PEP:Pyr PTS  (periplasm) | N-Acetyl-D-glucosamine [periplasm] + Phosphoenolpyruvate [cytosol] => N-Acetyl-D-glucosamine 6-phosphate [cytosol] + Pyruvate [cytosol] | several | - | (k141_23_7 and k141_44_123) or (k141_23_7 and k141_23_8 and k141_44_123) | -
N-acetyl-D-mannosamine transport via PTS  (periplasm) | N-Acetyl-D-mannosamine [periplasm] + Phosphoenolpyruvate [cytosol] => N-Acetyl-D-mannosamine 6-phosphate [cytosol] + Pyruvate [cytosol] | several | - | (k141_23_7 and k141_57_29 and k141_57_30 and k141_57_31) or (k141_23_7 and k141_23_8 and k141_57_29 and k141_57_30 and k141_57_31) | -
N-acetylmuramate transport via PEP:Pyr PTS (periplasm) | N-Acetylmuramate [periplasm] + Phosphoenolpyruvate [cytosol] => N-acetylmuramate 6-phosphate [cytosol] + Pyruvate [cytosol] | several | - | (k141_23_7 and k141_23_8) or (k141_23_7 and k141_23_8 and k141_58_294) | -
Adenine transport via proton symport (reversible) (periplasm) | Adenine [periplasm] + H+ [periplasm] => Adenine [cytosol] + H+ [cytosol] | several | - | k141_17_27 or k141_54_70 | -
Adenosine transport in via proton symport (periplasm) | Adenosine [periplasm] + H+ [periplasm] => Adenosine [cytosol] + H+ [cytosol] | several | - | k141_31_48 | -
D-alanyl-D-alanine (DalaDala) transport via ABC system (periplasm) | D-Alanyl-D-alanine [periplasm] + ATP [cytosol] + H2O [cytosol] => ADP [cytosol] + D-Alanyl-D-alanine [cytosol] + H+ [cytosol] + Phosphate [cytosol] | several | - | k141_57_94 or (k141_27_66 and k141_27_67 and k141_44_70) or (k141_27_65 and k141_27_67 and k141_27_68 and k141_44_71) or (k141_27_67 and k141_27_68 and k141_44_70 and k141_44_71) or (k141_27_67 and k141_27_70 and k141_44_70 and k141_44_71) or (k141_27_66 and k141_27_67 and k141_27_68 and k141_27_70 and k141_44_70) or (k141_27_67 and k141_27_68 and k141_27_70 and k141_44_70 and k141_44_71) | -
D-allose transport via ABC system (periplasm) | D-Allose [periplasm] + ATP [cytosol] + H2O [cytosol] => ADP [cytosol] + D-Allose [cytosol] + H+ [cytosol] + Phosphate [cytosol] | several | - | k141_44_137 | -
Arbutin transport via PEP:Pyr PTS (periplasm) | Arbutin [periplasm] + Phosphoenolpyruvate [cytosol] => Arbutin 6-phosphate [cytosol] + Pyruvate [cytosol] | several | - | (k141_23_7 and k141_23_8 and k141_34_186) or (k141_23_7 and k141_23_8 and k141_58_246) | -
L-arginine transport via ABC system (periplasm) | L-Arginine [periplasm] + ATP [cytosol] + H2O [cytosol] => ADP [cytosol] + L-Arginine [cytosol] + H+ [cytosol] + Phosphate [cytosol] | several | 3.6.3.21 | k141_27_76 or k141_44_17 or (k141_10_3 and k141_10_4) or (k141_10_3 and k141_23_27) or (k141_27_76 and k141_36_94) or (k141_44_16 and k141_8_14) or (k141_44_17 and k141_8_12) | -
Arginine/ornithine antiporter (periplasm) | L-Arginine [periplasm] + Ornithine [cytosol] <=> L-Arginine [cytosol] + Ornithine [periplasm] | several | - | k141_58_297 | -
Ornithine transport via ABC system (periplasm) | ATP [cytosol] + H2O [cytosol] + Ornithine [periplasm] => ADP [cytosol] + H+ [cytosol] + Ornithine [cytosol] + Phosphate [cytosol] | several | 3.6.3.21 | k141_44_17 or (k141_44_16 and k141_8_14) or (k141_44_17 and k141_8_12) or (k141_23_27 and k141_27_76 and k141_27_77 and k141_44_16) | -
L lysine transport in via proton symport  periplasm | L-Arginine [periplasm] + H+ [periplasm] => L-Arginine [cytosol] + H+ [cytosol] | several | - | k141_18_10 | -
L-asparagine reversible transport via proton symport (periplasm) | L-Asparagine [periplasm] + H+ [periplasm] => L-Asparagine [cytosol] + H+ [cytosol] | several | - | k141_54_79 | -
L-aspartate transport via ABC system (periplasm) | L-Aspartate [periplasm] + ATP [cytosol] + H2O [cytosol] => ADP [cytosol] + L-Aspartate [cytosol] + H+ [cytosol] + Phosphate [cytosol] | several | 3.6.3.21 | (k141_10_3 and k141_23_27) or (k141_8_13 and k141_8_15) or (k141_8_12 and k141_8_13 and k141_8_15) | -
L-aspartate uptake via facillitated diffusion | L-Aspartate [periplasm] <=> L-Aspartate [cytosol] | several | - | k141_57_21 | -
L-aspartate transport in via proton symport (periplasm) | L-Aspartate [periplasm] + H+ [periplasm] => L-Aspartate [cytosol] + H+ [cytosol] | several | - | k141_54_10 | -
Beta-alanine transport in via proton symport (periplasm) | Beta-Alanine [periplasm] + H+ [periplasm] => Beta-Alanine [cytosol] + H+ [cytosol] | several | - | k141_18_32 or k141_44_18 | -
Calcium transport via ABC system (periplasm) | ATP [cytosol] + Calcium [periplasm] + H2O [cytosol] => ADP [cytosol] + Calcium [cytosol] + H+ [cytosol] + Phosphate [cytosol] | several | 3.6.3.8 | k141_17_16 or k141_27_134 or k141_58_274 | -
Cellobiose transport via PEPPyr PTS | Cellobiose [extracellular space] + Phosphoenolpyruvate [cytosol] => 6-Phospho-beta-D-glucosyl-(1,4)-D-glucose [cytosol] + Pyruvate [cytosol] | several | - | (k141_23_7 and k141_23_8) or (k141_23_7 and k141_23_8 and k141_35_67) or (k141_23_7 and k141_23_8 and k141_58_246) or (k141_23_8 and k141_35_27 and k141_54_116) or (k141_23_7 and k141_23_8 and k141_35_67 and k141_57_69) or (k141_22_144 and k141_23_7 and k141_23_8 and k141_54_116 and k141_57_69) or (k141_23_7 and k141_23_8 and k141_35_67 and k141_54_96 and k141_57_69) or (k141_23_7 and k141_23_8 and k141_54_116 and k141_54_95 and k141_54_97) | -
L-Cysteinylglycine (Cys-Gly) transport via ABC system (periplasm) | ATP [cytosol] + Cys Gly [periplasm] + H2O [cytosol] => ADP [cytosol] + Cys Gly [cytosol] + H+ [cytosol] + Phosphate [cytosol] | several | - | (k141_27_66 and k141_27_67 and k141_44_70) or (k141_27_65 and k141_27_67 and k141_27_68 and k141_44_71) or (k141_27_67 and k141_27_68 and k141_44_70 and k141_44_71) or (k141_27_67 and k141_27_70 and k141_44_70 and k141_44_71) or (k141_27_66 and k141_27_67 and k141_27_68 and k141_27_70 and k141_44_70) or (k141_27_67 and k141_27_68 and k141_27_70 and k141_44_70 and k141_44_71) | -
Chitobiose transport via PEP:Pyr PTS (periplasm) | N,N'-diacetylchitobiose [periplasm] + Phosphoenolpyruvate [cytosol] => Diacetylchitobiose-6-phosphate [cytosol] + Pyruvate [cytosol] | several | - | k141_23_8 or (k141_23_7 and k141_23_8 and k141_54_116 and k141_54_95 and k141_54_97) | -
CO2 transporter via diffusion (periplasm) | CO2 [periplasm] <=> CO2 [cytosol] | several | - | none (spontaneous) | -
Crotonobetaine transport via ABC system (periplasm) | ATP [cytosol] + Crotonobetaine [periplasm] + H2O [cytosol] => ADP [cytosol] + Crotonobetaine [cytosol] + H+ [cytosol] + Phosphate [cytosol] | several | - | k141_58_121 and k141_58_122 | -
Cronobetaine outward transport (H+ antiport) | Crotonobetaine [periplasm] + H+ [periplasm] <=> Crotonobetaine [cytosol] + H+ [cytosol] | several | - | k141_58_242 | -
Copper transport via ABC system (periplasm) | ATP [cytosol] + Copper [periplasm] + H2O [cytosol] => ADP [cytosol] + Copper [cytosol] + H+ [cytosol] + Phosphate [cytosol] | several | 3.6.3.4 | k141_34_137 or (k141_36_41 and k141_36_42) | -
Cytidine transport in via proton symport (periplasm) | Cytidine [periplasm] + H+ [periplasm] => Cytidine [cytosol] + H+ [cytosol] | several | - | k141_31_48 | -
Deoxyadenosine transport in via proton symport (periplasm) | Deoxyadenosine [periplasm] + H+ [periplasm] => Deoxyadenosine [cytosol] + H+ [cytosol] | several | - | k141_31_48 | -
D-alanine transport in via proton symport (periplasm) | D-Alanine [periplasm] + H+ [periplasm] => D-Alanine [cytosol] + H+ [cytosol] | several | - | k141_18_32 or k141_44_18 | -
Deoxycytidine transport in via proton symport (periplasm) | Deoxycytidine [periplasm] + H+ [periplasm] => Deoxycytidine [cytosol] + H+ [cytosol] | several | - | k141_31_48 | -
D-serine transport in via proton symport (periplasm) | H+ [periplasm] + D-Serine [periplasm] => H+ [cytosol] + D-Serine [cytosol] | several | - | k141_18_32 or k141_44_18 | -
Deoxyuridine transport in via proton symport (periplasm) | Deoxyuridine [periplasm] + H+ [periplasm] => Deoxyuridine [cytosol] + H+ [cytosol] | several | - | k141_31_48 | -
Ethanolamine transport in via proton symport | Ethanolamine [periplasm] + H+ [periplasm] => Ethanolamine [cytosol] + H+ [cytosol] | several | - | k141_18_10 | -
Iron (III) transport via ABC system (GTP) (periplasm) | Iron (Fe3+) [periplasm] + GTP [cytosol] + H2O [cytosol] => Iron (Fe3+) [cytosol] + GDP [cytosol] + H+ [cytosol] + Phosphate [cytosol] | several | - | k141_58_118 | -
Enterochelin transport2 via ABC system periplasm | ATP [cytosol] + Enterochelin [cytosol] + H2O [cytosol] => ADP [cytosol] + Enterochelin [periplasm] + H+ [cytosol] + Phosphate [cytosol] | several | - | k141_34_191 or k141_58_157 | -
Fructose transport via PEP:Pyr PTS (f6p generating) (periplasm) | D-Fructose [periplasm] + Phosphoenolpyruvate [cytosol] => D-Fructose 6-phosphate [cytosol] + Pyruvate [cytosol] | several | - | (k141_23_7 and k141_57_29 and k141_57_30 and k141_57_31) or (k141_23_7 and k141_23_8 and k141_57_29 and k141_57_30 and k141_57_31) | -
D-fructose transport via PEP:Pyr PTS (periplasm) | D-Fructose [periplasm] + Phosphoenolpyruvate [cytosol] => D-Fructose 1-phosphate [cytosol] + Pyruvate [cytosol] | several | - | (k141_23_7 and k141_35_154) or (k141_23_8 and k141_35_154) or (k141_23_7 and k141_23_8 and k141_35_154) | -
Fumarate transport via diffusion in (periplasm) | Fumarate [periplasm] <=> Fumarate [cytosol] | several | - | k141_57_21 | -
Sn-glycerol-3-phosphocholine transport via ABC system (periplasm) | ATP [cytosol] + Sn-Glycero-3-phosphocholine [periplasm] + H2O [cytosol] => ADP [cytosol] + Sn-Glycero-3-phosphocholine [cytosol] + H+ [cytosol] + Phosphate [cytosol] | several | - | (k141_18_15 and k141_27_46) or (k141_18_15 and k141_18_17 and k141_27_46) or (k141_18_15 and k141_27_46 and k141_7_21) | -
Sn-glycerol-3-phosphoethanolamine transport via ABC system (periplasm) | ATP [cytosol] + Sn-Glycero-3-phosphoethanolamine [periplasm] + H2O [cytosol] => ADP [cytosol] + Sn-Glycero-3-phosphoethanolamine [cytosol] + H+ [cytosol] + Phosphate [cytosol] | several | - | (k141_18_15 and k141_27_46) or (k141_18_15 and k141_18_17 and k141_27_46) or (k141_18_15 and k141_27_46 and k141_7_21) | -
Sn-glycerol-3-phosphoglycerol transport via ABC system (periplasm) | ATP [cytosol] + Glycerophosphoglycerol [periplasm] + H2O [cytosol] => ADP [cytosol] + Glycerophosphoglycerol [cytosol] + H+ [cytosol] + Phosphate [cytosol] | several | - | (k141_18_15 and k141_27_46) or (k141_18_15 and k141_18_17 and k141_27_46) or (k141_18_15 and k141_27_46 and k141_7_21) | -
Sn-glycerol-3-phosphoethanolamine transport via ABC system (periplasm) | ATP [cytosol] + Sn-Glycero-3-phospho-1-inositol [periplasm] + H2O [cytosol] => ADP [cytosol] + Sn-Glycero-3-phospho-1-inositol [cytosol] + H+ [cytosol] + Phosphate [cytosol] | several | - | (k141_18_15 and k141_27_46) or (k141_18_15 and k141_18_17 and k141_27_46) or (k141_18_15 and k141_27_46 and k141_7_21) | -
Sn-glycerol-3-phosphoserine transport via ABC system (periplasm) | ATP [cytosol] + Glycerophosphoserine [periplasm] + H2O [cytosol] => ADP [cytosol] + Glycerophosphoserine [cytosol] + H+ [cytosol] + Phosphate [cytosol] | several | - | (k141_18_15 and k141_27_46) or (k141_18_15 and k141_18_17 and k141_27_46) or (k141_18_15 and k141_27_46 and k141_7_21) | -
D-galactose transport via ABC system (periplasm) | ATP [cytosol] + D-Galactose [periplasm] + H2O [cytosol] => ADP [cytosol] + D-Galactose [cytosol] + H+ [cytosol] + Phosphate [cytosol] | several | 3.6.3.17 | k141_44_136 or k141_44_137 or (k141_44_136 and k141_57_94) or (k141_44_136 and k141_58_236) | -
D-glucosamine transport via PEP:Pyr PTS (periplasm) | D-Glucosamine [periplasm] + Phosphoenolpyruvate [cytosol] => D-Glucosamine 6-phosphate [cytosol] + Pyruvate [cytosol] | several | - | (k141_23_7 and k141_57_29 and k141_57_30 and k141_57_31) or (k141_23_7 and k141_23_8 and k141_57_29 and k141_57_30 and k141_57_31) | -
D-glucose transport via ABC system (periplasm) | ATP [cytosol] + D-Glucose [periplasm] + H2O [cytosol] => ADP [cytosol] + D-Glucose [cytosol] + H+ [cytosol] + Phosphate [cytosol] | several | 3.6.3.17 | k141_44_137 or (k141_27_46 and k141_7_20) | -
D-glucose transport via PEP:Pyr PTS (periplasm) | D-Glucose [periplasm] + Phosphoenolpyruvate [cytosol] => D-Glucose 6-phosphate [cytosol] + Pyruvate [cytosol] | several | - | k141_23_7 or (k141_23_7 and k141_23_8) or (k141_23_7 and k141_44_123) or (k141_23_7 and k141_23_8 and k141_27_206) or (k141_23_7 and k141_23_8 and k141_44_123) or (k141_23_7 and k141_57_29 and k141_57_30 and k141_57_31) or (k141_23_7 and k141_23_8 and k141_57_29 and k141_57_30 and k141_57_31) | -
L-glutamine transport via ABC system (periplasm) | ATP [cytosol] + L-Glutamine [periplasm] + H2O [cytosol] => ADP [cytosol] + L-Glutamine [cytosol] + H+ [cytosol] + Phosphate [cytosol] | several | 3.6.3.21 | (k141_10_3 and k141_10_4) or (k141_10_3 and k141_10_4 and k141_44_16) | -
4-aminobutyrate/glutamate antiport (periplasm) | 4-Aminobutanoate [cytosol] + L-Glutamate [periplasm] <=> 4-Aminobutanoate [periplasm] + L-Glutamate [cytosol] | several | - | k141_58_286 | -
L-glutamate transport via ABC system (periplasm) | ATP [cytosol] + L-Glutamate [periplasm] + H2O [cytosol] => ADP [cytosol] + L-Glutamate [cytosol] + H+ [cytosol] + Phosphate [cytosol] | several | 3.6.3.21 | (k141_10_3 and k141_23_27) or (k141_8_13 and k141_8_15) or (k141_8_12 and k141_8_13 and k141_8_15) | -
L-glutamate transport via proton symport, reversible (periplasm) | L-Glutamate [periplasm] + H+ [periplasm] => L-Glutamate [cytosol] + H+ [cytosol] | several | - | k141_54_10 or k141_8_14 | -
Na+/glutamate symport (periplasm) | L-Glutamate [periplasm] + Sodium [periplasm] => L-Glutamate [cytosol] + Sodium [cytosol] | several | - | k141_8_14 | -
Sn-Glycerol 3-phosphate transport via ABC system (periplasm) | ATP [cytosol] + Glycerol 3-phosphate [periplasm] + H2O [cytosol] => ADP [cytosol] + Glycerol 3-phosphate [cytosol] + H+ [cytosol] + Phosphate [cytosol] | several | 3.6.3.20 | (k141_18_15 and k141_27_46) or (k141_18_15 and k141_18_17 and k141_27_46) or (k141_18_15 and k141_27_46 and k141_7_21) | -
Glycerol transport via channel (periplasm) | Glycerol [cytosol] <=> Glycerol [periplasm] | several | - | k141_54_54 (can also be spontaneous) | -
Guanine transport in via proton symport (periplasm) | Guanine [periplasm] + H+ [periplasm] => Guanine [cytosol] + H+ [cytosol] | several | - | k141_17_27 or k141_54_70 | -
Guanine transport via diffusion (periplasm) | Guanine [periplasm] <=> Guanine [cytosol] | several | - | k141_17_27 or k141_54_70 | -
H2O transport via diffusion (periplasm) | H2O [periplasm] <=> H2O [cytosol] | several | - | none (spontaneous) | -
Mercury  Hg2  transport via diffusion  periplasm to cytoplasm | Mercury charged 2 [periplasm] => Mercury charged 2 [cytosol] | several | - | - | -
L-histidine transport via ABC system (periplasm) | ATP [cytosol] + H2O [cytosol] + L-Histidine [periplasm] => ADP [cytosol] + H+ [cytosol] + L-Histidine [cytosol] + Phosphate [cytosol] | several | 3.6.3.21 | k141_44_17 or (k141_10_3 and k141_23_27) or (k141_35_94 and k141_65_16) or (k141_44_17 and k141_8_12) | -
L-histidine reversible transport via proton symport (periplasm) | H+ [periplasm] + L-Histidine [periplasm] => H+ [cytosol] + L-Histidine [cytosol] | several | - | k141_18_32 or k141_44_18 or k141_58_282 | -
Hypoxanthine transport in via proton symport (periplasm) | H+ [periplasm] + Hypoxanthine [periplasm] => H+ [cytosol] + Hypoxanthine [cytosol] | several | - | k141_54_70 | -
Hypoxanthine transport (periplasm) | Hypoxanthine [periplasm] <=> Hypoxanthine [cytosol] | several | - | k141_54_70 | -
Inosine transport in via proton symport (periplasm) | H+ [periplasm] + Inosine [periplasm] => H+ [cytosol] + Inosine [cytosol] | several | - | k141_31_48 | -
Lactose transport via proton aniport (periplasm) | H+ [periplasm] + Lactose [cytosol] => H+ [cytosol] + Lactose [periplasm] | several | - | k141_18_24 | -
L-lysine transport via ABC system (periplasm) | ATP [cytosol] + H2O [cytosol] + L-Lysine [periplasm] => ADP [cytosol] + H+ [cytosol] + L-Lysine [cytosol] + Phosphate [cytosol] | several | 3.6.3.21 | k141_44_17 or (k141_10_3 and k141_10_4) or (k141_10_3 and k141_44_16) or (k141_44_16 and k141_8_14) or (k141_44_17 and k141_8_12) or (k141_23_27 and k141_27_76 and k141_27_77 and k141_44_16) | -
Maltohexaose transport via ABC system (periplasm) | ATP [cytosol] + H2O [cytosol] + Maltohexaose [periplasm] => ADP [cytosol] + H+ [cytosol] + Maltohexaose [cytosol] + Phosphate [cytosol] | several | - | k141_22_23 and k141_27_46 and k141_31_18 | -
Maltose transport via ABC system (periplasm) | ATP [cytosol] + H2O [cytosol] + Maltose [periplasm] => ADP [cytosol] + H+ [cytosol] + Maltose [cytosol] + Phosphate [cytosol] | several | 3.6.3.19 | k141_22_23 and k141_27_46 and k141_31_18 | -
Maltose transport via PEP:Pyr PTS (periplasm) | Maltose [periplasm] + Phosphoenolpyruvate [cytosol] => Maltose 6'-phosphate [cytosol] + Pyruvate [cytosol] | several | - | k141_23_7 or (k141_23_7 and k141_23_8) or (k141_23_7 and k141_23_8 and k141_27_206) | -
Malate transport via proton symport (2 H) (periplasm) | 2 H+ [periplasm] + L-Malate [periplasm] => 2 H+ [cytosol] + L-Malate [cytosol] | several | - | k141_58_69 | -
2-O-alpha-mannosyl-D-glycerate transport via PEP:Pyr PTS (periplasm) | 2(alpha-D-Mannosyl)-D-glycerate [periplasm] + Phosphoenolpyruvate [cytosol] => 2(alpha-D-Mannosyl-6-phosphate)-D-glycerate [cytosol] + Pyruvate [cytosol] | several | - | k141_23_7 and k141_23_8 and k141_58_22 | -
D-mannose transport via PEP:Pyr PTS (periplasm) | D-Mannose [periplasm] + Phosphoenolpyruvate [cytosol] => D-Mannose 6-phosphate [cytosol] + Pyruvate [cytosol] | several | - | (k141_23_7 and k141_57_29 and k141_57_30 and k141_57_31) or (k141_23_7 and k141_23_8 and k141_57_29 and k141_57_30 and k141_57_31) | -
Manganese (Mn+2) transport in via proton symport (periplasm) | H+ [periplasm] + Manganese [periplasm] => H+ [cytosol] + Manganese [cytosol] | several | - | k141_34_193 or (k141_18_29 and k141_18_30) | -
Phosphatidate transport via ABC system (n-C12:0, periplasm) | ATP [cytosol] + H2O [cytosol] + 1,2-didodecanoyl-sn-glycerol 3-phosphate [cytosol] => ADP [cytosol] + H+ [cytosol] + 1,2-didodecanoyl-sn-glycerol 3-phosphate [periplasm] + Phosphate [cytosol] | several | - | k141_27_39 or k141_58_157 | -
Phosphatidate transport via ABC system (n-C14:0, periplasm) | ATP [cytosol] + H2O [cytosol] + 1,2-ditetradecanoyl-sn-glycerol 3-phosphate [cytosol] => ADP [cytosol] + H+ [cytosol] + 1,2-ditetradecanoyl-sn-glycerol 3-phosphate [periplasm] + Phosphate [cytosol] | several | - | k141_58_157 | -
Phosphatidate transport via ABC system (n-C14:1, periplasm) | ATP [cytosol] + H2O [cytosol] + 1,2-ditetradec-7-enoyl-sn-glycerol 3-phosphate [cytosol] => ADP [cytosol] + H+ [cytosol] + 1,2-ditetradec-7-enoyl-sn-glycerol 3-phosphate [periplasm] + Phosphate [cytosol] | several | - | k141_58_157 | -
Phosphatidate transport via ABC system (n-C16:0, periplasm) | ATP [cytosol] + H2O [cytosol] + 1,2-dihexadecanoyl-sn-glycerol 3-phosphate [cytosol] => ADP [cytosol] + H+ [cytosol] + 1,2-dihexadecanoyl-sn-glycerol 3-phosphate [periplasm] + Phosphate [cytosol] | several | - | k141_27_39 or k141_58_157 | -

Subsystem: Transport, Inner Membrane